Pathway: Sulfur cycle - Comamonas kerstersii
KEGG pathway cke01320
Organism: Comamonas kerstersii (Prokaryotes > Bacteria > Betaproteobacteria > Comamonas)
Derived from the reference map by orthology, which does not show that the pathway is active here.
Class: Pathway map

## Reactions
* Sulfate => Adenylyl sulfate. ATP + Sulfate <=> Diphosphate + Adenylyl sulfate (R00529, EC 2.7.7.4). Catalysed by sulfate adenylyltransferase subunit 1: B5M06_14225; sulfate adenylyltransferase subunit 2: B5M06_14220.
* 3'-Phosphoadenylyl sulfate => Sulfite. Thioredoxin + 3'-Phosphoadenylyl sulfate <=> Thioredoxin disulfide + Sulfite + Adenosine 3',5'-bisphosphate (R02021, EC 1.8.4.8). Catalysed by phosphoadenosine phosphosulfate reductase: B5M06_14215.
* Sulfite => Hydrogen sulfide. Hydrogen sulfide + 3 NADP+ + 3 H2O <=> Sulfite + 3 NADPH + 3 H+ (R00858, EC 1.8.1.2). Catalysed by sulfite reductase (NADPH) hemoprotein beta-component: B5M06_14205.
* Thiosulfate => Sulfate. Thiosulfate + 5 H2O + 8 Ferricytochrome c <=> 2 Sulfate + 8 Ferrocytochrome c + 10 H+ (R10151). Catalysed by sulfur-oxidizing protein SoxY: B5M06_09225; sulfur-oxidizing protein SoxZ: B5M06_09220.
* Hydrogen sulfide => Sulfur. Hydrogen sulfide + 2 Ferricytochrome c <=> Sulfur + 2 Ferrocytochrome c + 2 H+ (R09499, EC 1.8.2.3). Catalysed by sulfide dehydrogenase [flavocytochrome c] flavoprotein chain: B5M06_09240; cytochrome subunit of sulfide dehydrogenase: B5M06_09245.
* Hydrogen sulfide => L-Cysteine. O-Acetyl-L-serine + Hydrogen sulfide <=> L-Cysteine + Acetate (R00897, EC 2.5.1.47). Catalysed by cysteine synthase: B5M06_02475.

## Modules complete in this genome
* Cysteine biosynthesis, serine => cysteine (M00021)
* Sulfide oxidation, sulfide => sulfur (M00985)
